Triacylglycerol Degradation TG(20:0/18:2(9Z,12Z)/18:3(6Z,9Z,12Z)) (SMP0013526, PW014390)

Organism: Arabidopsis thaliana
Category: Metabolite Pathway / Metabolic

Reactions
1. Water + TG(20:0/18:2(9Z,12Z)/18:3(6Z,9Z,12Z)) => Gamma-Linolenic acid + Hydrogen Ion + DG(20:0/18:2(9Z,12Z)/0:0); catalysed by triacylglycerol lipase (SDP1); EC 3.1.1.3
2. Water + DG(20:0/18:2(9Z,12Z)/0:0) => Arachidic acid + Hydrogen Ion + MG(0:0/18:2(9Z,12Z)/0:0); catalysed by diglyceride lipase (?); EC 3.1.1.34/3.1.1.79
3. MG(0:0/18:2(9Z,12Z)/0:0) => MG(18:2(9Z,12Z)/0:0/0:0); spontaneous
4. Water + MG(18:2(9Z,12Z)/0:0/0:0) => Glycerol + Linoleic acid + Hydrogen Ion; catalysed by acylhydrolase (DSEL); EC 3.1.1.23
5. Glycerol + Adenosine triphosphate <=> Adenosine diphosphate + Hydrogen Ion + Glycerol 3-phosphate; catalysed by glycerol kinase (NHO1); EC 2.7.1.30
6. Transport: Glycerol 3-phosphate [Cytosol] => Glycerol 3-phosphate [Mitochondrial Inner Membrane]; transporter: glycerol 3-phosphate transporter (?)
7. Glycerol 3-phosphate + an electron-transfer quinone => Glycerone phosphate + electron-transfer quinol; catalysed by glycerol-3-phosphate dehydrogenase (SDP6); EC 1.1.5.3

Linked pathways
diacylglycerol and triacylglycerol biosynthesis via TG(20:0/18:2(9Z,12Z)/18:3(6Z,9Z,12Z))

Proteins
glycerol kinase (NHO1, Q9M8L4); acylhydrolase (DSEL, O49523); glycerol 3-phosphate transporter (?, Z0Z000); glycerol-3-phosphate dehydrogenase (SDP6, Q9SS48); diglyceride lipase (?, Z0Z000); triacylglycerol lipase (SDP1, Q9LZA6)

Metabolites
Adenosine diphosphate; Adenosine triphosphate; Arachidic acid; DG(20:0/18:2(9Z,12Z)/0:0); Gamma-Linolenic acid; Glycerol; Glycerol 3-phosphate; Glycerone phosphate; Hydrogen Ion; Linoleic acid; MG(0:0/18:2(9Z,12Z)/0:0); MG(18:2(9Z,12Z)/0:0/0:0); TG(20:0/18:2(9Z,12Z)/18:3(6Z,9Z,12Z)); Water; an electron-transfer quinone; electron-transfer quinol

Description
In higher plants, the primary seed storage reserve is triacylglycerol rather than carbohydrates. Thus, triacylglycerol degradation is an important pathway from which plants obtain energy for growth. First, triacylglycerol lipase, an enzyme localized to the oil body (storage vacuole) membrane, catalyzes the conversion of a triglyceride into a 1,2-diglyceride. Second, the predicted enzyme diglyceride lipase (coloured orange in the image) is theorized to catalyze the conversion of a 1,2-diglyceride iinto a 2-acylglycerol. Third, a 2-acylglycerol is spontaneously converted into a 1-monoglyceride. Fourth, acylhydrolase catalyzes the conversion of a 1-monoglyceride into glycerol. Fifth, glycerol kinase catalyzes the conversion of glycerol into glycerol 3-phosphate. Sixth, glycerol-3-phosphate dehydrogenase (coloured dark green in the image), localized to the mitochondrial inner membrane, catalyzes the conversion of glycerol 3-phosphate into glycerone phosphate.

References
PMID 22303259, PMID 21477884, PMID 14756771, PMID 12586344, PMID 11130712, PMID 27862469, PMID 11130713